AGORA2 Clostridium butyricum 60E 3: Plant polysaccharide degradation
Organism: Clostridium butyricum 60E 3
11 reactions and 7 genes.

- Apigenin 7-O-beta-D-glucoside + UDP-apiose <-> Apigenin 7-O-[beta-D-apiosyl-(1->2)-beta-D-glucoside] + H+ + UDP in the cytosol. UDP-apiose:apigenin 7-O-beta-D-glucoside 2-O-beta-D-apiofuranosyltransferase, encoded by HMPREF1084_RS08445.
- 2 H2O + Kestose (2 fru, 1 glc inulin-type fructo-oligosaccharide) -> 2 D-Fructose + D-glucose in the extracellular space. Beta-2-1 fructan degradation, extracellular (EC 3.2.1.65), no gene assigned.
- 4 H2O + Kestopentaose (4 fru, 1 glc inulin-type fructo-oligosaccharide) -> 4 D-Fructose + D-glucose in the extracellular space. Beta-2-1 fructan degradation, extracellular (EC 3.2.1.65), no gene assigned.
- 3 H2O + Kestotetraose (3 fru, 1 glc inulin-type fructo-oligosaccharide) -> 3 D-Fructose + D-glucose in the extracellular space. Beta-2-1 fructan degradation, extracellular (EC 3.2.1.65), no gene assigned.
- 390 H2O + H+ + pectins -> 390 D-Galacturonate + 195 methanol in the extracellular space. Pectin degradation, extracellular (EC 3.2.1.15), no gene assigned.
- H2O + Stachyose <-> D-Galactose + Raffinose in the cytosol. a-galactosidase (stachyose) (EC 3.2.1.22), encoded by HMPREF1084_RS01100 or HMPREF1084_RS00715 or HMPREF1084_RS08280. MetaNetX MNXR35877.
- H2O + Raffinose -> D-Galactose + Sucrose in the cytosol. Raffinose galactohydrolase (EC 3.2.1.22), encoded by HMPREF1084_RS01100 or HMPREF1084_RS00715 or HMPREF1084_RS08280. MetaNetX MNXR32322.
- H2O + Sucrose -> D-Fructose + D-glucose in the cytosol. sucrose hydrolyzing enzyme (EC 3.2.1.26), encoded by HMPREF1084_RS06520. MetaNetX MNXR93687.
- H2O + Raffinose -> D-Fructose + Melibiose in the cytosol. raffinose hydrolyzing enzyme (EC 3.2.1.26), encoded by HMPREF1084_RS12730. MetaNetX MNXR84097.
- H2O + Melibiose -> D-Galactose + D-glucose in the cytosol. a-galactosidase (melibiose) (EC 3.2.1.22), encoded by HMPREF1084_RS08280 or HMPREF1084_RS01100 or HMPREF1084_RS00715. MetaNetX MNXR93706.
- Benzaldehyde cyanohydrin + Vicianose <-> H2O + (R)-Vicianin in the cytosol. Vicianin hydrolase, encoded by HMPREF1084_RS10820.